Lahtvee2016 - Automatically generated model for S. cerevisiae - etoh20_1 (BioModels MODEL1511100000): Transport, Extracellular
Organism: Saccharomyces cerevisiae
8 reactions.

1. Transport of D-serine, extracellular (U230__OLD)
   D-serine [extracellular] <-> D-serine [cytosol]

2. 2-Methylbutanal transport (extracellular) (2MBALDt_OLD)
   2-methylbutyraldehyde [cytosol] <-> 2-methylbutyraldehyde [extracellular]

3. ethanolamine transport via diffusion (extracellular) (ETHAt_OLD)
   ethanolamine [extracellular] <-> ethanolamine [cytosol]

4. glycerol transport via symport (GUP1_OLD)
   glycerol [extracellular] + H(+) [extracellular] -> glycerol [cytosol]

5. putrescine transport in via proton antiport (r1098_OLD)
   putrescine [extracellular] -> putrescine [cytosol]

6. adenosine transport in via proton symport (r139_OLD)
   adenosine [extracellular] <-> adenosine [cytosol]

7. phosphate transport via symport (r1665_OLD)
   phosphate [extracellular] -> phosphate [cytosol]

8. cytidine transport in via proton symport (r367_OLD)
   cytidine [extracellular] <-> cytidine [cytosol]